Transport, ABC system in Pseudomonas putida KT2440
Subsystem of m9-EX_glc_e:7.44Context_Model (extrevaro/e-merlin), a genome-scale metabolic model of Pseudomonas putida KT2440. It holds 10 reactions and 35 genes.
The model file names no subsystems; reactions are grouped by the subsystem or pathway that their identifiers have in BiGG, VMH, KEGG or MetaCyc, so a group may be only a fragment of its pathway.

- ATP C10H12N5O13P3 [cytosol] + Choline sulfate [periplasm] + H2O [cytosol] => ADP C10H12N5O10P2 [cytosol] + Choline sulfate [cytosol] + H+ [cytosol] + Phosphate [cytosol]. Choline sulfate ABC transporter, encoded by (PP_0075 and PP_0076) or (PP_0868 and PP_0869 and PP_0870) or (PP_0868 and PP_0870 and PP_0871).
- ATP C10H12N5O13P3 [cytosol] + H2O [cytosol] + D-Lysine [periplasm] => ADP C10H12N5O10P2 [cytosol] + H+ [cytosol] + D-Lysine [cytosol] + Phosphate [cytosol]. D lysine transport via ABC system  periplasm, encoded by (PP_0280 and PP_0281 and PP_0282 and PP_0283) or (PP_3593 and PP_3594 and PP_3595 and PP_3597) or (PP_4483 and PP_4484 and PP_4485 and PP_4486).
- ATP C10H12N5O13P3 [cytosol] + N,N-Dimethylglycine [periplasm] + H2O [cytosol] => ADP C10H12N5O10P2 [cytosol] + N,N-Dimethylglycine [cytosol] + H+ [cytosol] + Phosphate [cytosol]. Glycine betaine transport via ABC system  periplasm, encoded by PP_0294 and PP_0295 and PP_0296.
- ATP C10H12N5O13P3 [cytosol] + Dimethyl sulfone [periplasm] + H2O [cytosol] => ADP C10H12N5O10P2 [cytosol] + Dimethyl sulfone [cytosol] + H+ [cytosol] + Phosphate [cytosol]. Dimethyl sulfone transport via ABC system  periplasm, encoded by (PP_0231 and PP_0232 and PP_0233) or (PP_0237 and PP_0239 and PP_0240).
- ATP C10H12N5O13P3 [cytosol] + H2O [cytosol] + Phenylacetaldehyde [periplasm] => ADP C10H12N5O10P2 [cytosol] + H+ [cytosol] + Phenylacetaldehyde [cytosol] + Phosphate [cytosol]. Phenylacetaldehyde transport via ABC system  periplasm, encoded by PP_3466 or (PP_2673 and PP_2676).
- ATP C10H12N5O13P3 [cytosol] + H2O [cytosol] + Phenylethyl alcohol [periplasm] => ADP C10H12N5O10P2 [cytosol] + H+ [cytosol] + Phosphate [cytosol] + Phenylethyl alcohol [cytosol]. Phenylethylethanol abc transporter, encoded by PP_2673 and PP_2676.
- ATP C10H12N5O13P3 [cytosol] + H2O [cytosol] + Siroheme C42H36FeN4O16 [periplasm] => ADP C10H12N5O10P2 [cytosol] + H+ [cytosol] + Phosphate [cytosol] + Siroheme C42H36FeN4O16 [cytosol]. Siroheme transport via ABC system  periplasm to cytosol, encoded by PP_4686 and PP_4687 and PP_4688 and PP_4689.
- ATP C10H12N5O13P3 [cytosol] + H2O [cytosol] + Pentanesulfonate [periplasm] => ADP C10H12N5O10P2 [cytosol] + H+ [cytosol] + Phosphate [cytosol] + Pentanesulfonate [cytosol]. Pentanesulfonate transport via ABC system  periplasm, encoded by (PP_0231 and PP_0232 and PP_0233) or (PP_0237 and PP_0239 and PP_0240).
- Cis 4 Hydroxy D proline [periplasm] + ATP C10H12N5O13P3 [cytosol] + H2O [cytosol] => Cis 4 Hydroxy D proline [cytosol] + ADP C10H12N5O10P2 [cytosol] + H+ [cytosol] + Phosphate [cytosol]. Cis 4 Hydroxy D proline transport via ABC system, encoded by PP_1259.
- Trans 4 Hydroxy L proline C5H9NO3 [periplasm] + ATP C10H12N5O13P3 [cytosol] + H2O [cytosol] => Trans 4 Hydroxy L proline C5H9NO3 [cytosol] + ADP C10H12N5O10P2 [cytosol] + H+ [cytosol] + Phosphate [cytosol]. Trans 4 Hydroxy D proline transport via ABC system, encoded by PP_1259.

Genes: PP_0075, PP_0076, PP_0868, PP_0869, PP_0870, PP_0871, PP_0280, PP_0281, PP_0282, PP_0283, PP_3593, PP_3594, PP_3595, PP_3597, PP_4483, PP_4484, PP_4485, PP_4486, PP_0294, PP_0295, PP_0296, PP_0231, PP_0232, PP_0233, PP_0237, PP_0239, PP_0240, PP_3466, PP_2673, PP_2676, PP_4686, PP_4687, PP_4688, PP_4689, PP_1259